# Metabolic pathways - Vibrio aquimaris (part 8 of 8)
KEGG pathway vaq01100
Organism: Vibrio aquimaris (Prokaryotes > Bacteria > other Gammaproteobacteria > Vibrio)
Projected from a reference pathway through KEGG orthologs, so not all of it need apply to this organism.
Only part of this genome's gene assignments is listed here.

Further reactions:
- N-Acetyl-D-glucosamine 6-phosphate <=> D-Glucosamine 6-phosphate. N-Acetyl-D-glucosamine 6-phosphate + H2O <=> D-Glucosamine 6-phosphate + Acetate (R02059, EC 3.5.1.25). Catalysed by N-acetylglucosamine-6-phosphate deacetylase: nagA (FIV01_10990).
- N-Acetyl-D-glucosamine 6-phosphate <=> N-Acetylmuramic acid 6-phosphate. (R)-Lactate + N-Acetyl-D-glucosamine 6-phosphate <=> N-Acetylmuramic acid 6-phosphate + H2O (R08555, EC 4.2.1.126). Catalysed by N-acetylmuramic acid 6-phosphate etherase: murQ (FIV01_02690).
- 1-Aminocyclopropane-1-carboxylate <=> 2-Oxobutanoate. 1-Aminocyclopropane-1-carboxylate + H2O <=> 2-Oxobutanoate + Ammonia (R00997, EC 3.5.99.7). Catalysed by 1-aminocyclopropane-1-carboxylate deaminase: FIV01_05880.
- Lactosylceramide <=> Globotriaosylceramide. H2O + Globotriaosylceramide <=> D-Galactose + Lactosylceramide (R05961, EC 3.2.1.22). Catalysed by alpha-galactosidase: FIV01_05580.
- Globotriaosylceramide <=> Globoside. H2O + Globoside <=> N-Acetyl-D-galactosamine + Globotriaosylceramide (R05963, EC 3.2.1.52). Catalysed by hexosaminidase: chb, exo_I.
- GM3 <=> GM2. GM2 + H2O <=> GM3 + N-Acetyl-D-galactosamine (R06004, EC 3.2.1.52). Catalysed by hexosaminidase: chb, exo_I.
- Ethanolamine <=> Acetaldehyde. Ethanolamine <=> Acetaldehyde + Ammonia (R00749, EC 4.3.1.7). Catalysed by ethanolamine ammonia-lyase large subunit: eutB (FIV01_16770); ethanolamine ammonia-lyase small subunit: eutC (FIV01_16775).
- CDP-diacylglycerol <=> Phosphatidylglycerophosphate. CDP-diacylglycerol + sn-Glycerol 3-phosphate <=> CMP + Phosphatidylglycerophosphate (R01801, EC 2.7.8.5). Catalysed by CDP-diacylglycerol---glycerol-3-phosphate 3-phosphatidyltransferase: pgsA (FIV01_06355).
- Phosphatidylglycerophosphate <=> Phosphatidylglycerol. Phosphatidylglycerophosphate + H2O <=> Phosphatidylglycerol + Orthophosphate (R02029, EC 3.1.3.27). Catalysed by phosphatidylglycerophosphatase A: pgpA (FIV01_11265); phosphatidylglycerophosphatase B: pgpB (FIV01_18370).
- Cardiolipin <=> Phosphatidylglycerol. 2 Phosphatidylglycerol <=> Cardiolipin + Glycerol (R07390, EC 2.7.8.-). Catalysed by cardiolipin synthase A/B: cls (FIV01_06230).
- D-Glucose 6-phosphate <=> D-Fructose 6-phosphate (R00771, EC 5.3.1.9). Catalysed by glucose-6-phosphate isomerase: pgi.
- Lactosylceramide sulfate <=> Gangliotriaosylceramide-II3 sulfate. Gangliotriaosylceramide-II3 sulfate + H2O <=> Lactosylceramide sulfate + N-Acetyl-D-galactosamine (R12963, EC 3.2.1.52). Catalysed by hexosaminidase: chb, exo_I.
- Glutathione <=> Cys-Gly. Glutathione + H2O <=> Cys-Gly + L-Glutamate (R00494, EC 3.4.19.13). Catalysed by gamma-glutamyltranspeptidase / glutathione hydrolase: ggt (FIV01_14085).
- Cys-Gly <=> Glycine + L-Cysteine. Cys-Gly + H2O <=> L-Cysteine + Glycine (R00899, EC 3.4.11.1, 3.4.11.2, 3.4.11.23, 3.4.13.-). Catalysed by leucyl aminopeptidase: pepA (FIV01_12715); aminopeptidase N: pepN (FIV01_07125); dipeptidase D: pepD (FIV01_11335); PepB aminopeptidase: pepB (FIV01_02875).
- Glutathione <=> (5-L-Glutamyl)-L-amino acid. Glutathione + L-Amino acid <=> Cys-Gly + (5-L-Glutamyl)-L-amino acid (R01262, EC 2.3.2.2). Catalysed by gamma-glutamyltranspeptidase / glutathione hydrolase: ggt.
- Glutathione <=> R-S-Glutathione. RX + Glutathione <=> Halide + R-S-Glutathione (R03522, EC 2.5.1.18). Catalysed by glutathione S-transferase: gstA (FIV01_09220).
- R-S-Glutathione <=> R-S-Cysteinylglycine. R-S-Glutathione + H2O <=> R-S-Cysteinylglycine + L-Glutamate (R03916, EC 2.3.2.2). Catalysed by gamma-glutamyltranspeptidase / glutathione hydrolase: ggt.
- R-S-Cysteinylglycine <=> S-Substituted L-cysteine. R-S-Cysteinylglycine + H2O <=> S-Substituted L-cysteine + Glycine (R04951, EC 3.4.11.1, 3.4.11.2, 3.4.11.23, 3.4.13.-). Catalysed by leucyl aminopeptidase: pepA; aminopeptidase N: pepN; dipeptidase D: pepD; PepB aminopeptidase: pepB.
- Glutathione disulfide <=> Glutathione. 2 Glutathione + NADP+ <=> Glutathione disulfide + NADPH + H+ (R00115, EC 1.8.1.7). Catalysed by glutathione reductase (NADPH): gor (FIV01_14130).
- Glutathione disulfide <=> Glutathione. Hydrogen peroxide + 2 Glutathione <=> Glutathione disulfide + 2 H2O (R00274, EC 1.11.1.9). Catalysed by glutathione peroxidase: FIV01_04555.
- Glutathione disulfide <=> Glutathione. 2 Glutathione + ROOH <=> Glutathione disulfide + H2O + ROH (R12578, EC 1.11.1.27). Catalysed by glutathione-dependent peroxiredoxin: FIV01_01110.
- L-Fuculose 1-phosphate <=> Glycerone phosphate. L-Fuculose 1-phosphate <=> Glycerone phosphate + (S)-Lactaldehyde (R02262, EC 4.1.2.17). Catalysed by L-fuculose-phosphate aldolase: novR2.
- 4-Hydroxy-2-oxoglutarate <=> Glyoxylate. 4-Hydroxy-2-oxoglutarate <=> Pyruvate + Glyoxylate (R00470, EC 4.1.3.42). Catalysed by 2-dehydro-3-deoxyphosphogluconate aldolase / (4S)-4-hydroxy-2-oxoglutarate aldolase: eda.
- L-Asparagine <=> L-Aspartate. L-Asparagine + H2O <=> L-Aspartate + Ammonia (R00485, EC 3.5.1.1). Catalysed by L-asparaginase: ansA (FIV01_09995); L-asparaginase / beta-aspartyl-peptidase: iaaA (FIV01_13400).
- L-Asparagine <=> L-Aspartate. ATP + L-Aspartate + L-Glutamine + H2O <=> AMP + Diphosphate + L-Asparagine + L-Glutamate (R00578, EC 6.3.5.4). Catalysed by asparagine synthase (glutamine-hydrolysing): asnB (FIV01_11005).
- ITP <=> IDP. ITP + H2O <=> IDP + Orthophosphate (R00719, EC 3.6.1.73). Catalysed by inosine/xanthosine triphosphatase: FIV01_02735.
- ITP <=> IMP. ITP + H2O <=> IMP + Diphosphate (R00720, EC 3.6.1.66). Catalysed by XTP/dITP diphosphohydrolase: rdgB; nucleoside triphosphate diphosphatase: mazG.
- ITP <=> IDP. ATP + IDP <=> ADP + ITP (R00722, EC 2.7.4.6). Catalysed by nucleoside-diphosphate kinase: ndk.
- Ethanol <=> Acetaldehyde. Ethanol + NAD+ <=> Acetaldehyde + NADH + H+ (R00754, EC 1.1.1.1). Catalysed by S-(hydroxymethyl)glutathione dehydrogenase / alcohol dehydrogenase: frmA; acetaldehyde dehydrogenase / alcohol dehydrogenase: adhE2.
- ADP-ribose <=> D-Ribose 5-phosphate. ADP-ribose + H2O <=> AMP + D-Ribose 5-phosphate (R01054, EC 3.6.1.13, 3.6.1.-). Catalysed by ADP-ribose diphosphatase: nudF1 (FIV01_11935), nudF2 (FIV01_14760); ADP compounds hydrolase: nudE (FIV01_00620).
- Histamine <=> L-Histidine. L-Histidine <=> Histamine + CO2 (R01167, EC 4.1.1.22). Catalysed by histidine decarboxylase: hdc1 (FIV01_05665), hdc2 (FIV01_17635).
- Butanal <=> Butanoyl-CoA. Butanal + CoA + NAD+ <=> Butanoyl-CoA + NADH + H+ (R01172, EC 1.2.1.10). Catalysed by acetaldehyde dehydrogenase / alcohol dehydrogenase: adhE2.
- Cob(I)alamin <=> Cobamide coenzyme. ATP + Cob(I)alamin <=> Triphosphate + Cobamide coenzyme (R01492, EC 2.5.1.17). Catalysed by cob(I)alamin adenosyltransferase: btuR.
- Deoxycytidine <=> dCMP. dCMP + H2O <=> Deoxycytidine + Orthophosphate (R01664, EC 3.1.3.5, 3.1.3.89, 3.1.3.-). Catalysed by 5'-nucleotidase: FIV01_16160; 5'/3'-nucleotidase: surE; 5'-deoxynucleotidase: yfbR; pyrimidine 5'-nucleotidase: yjjG; 5'-nucleotidase / UDP-sugar diphosphatase: yfkN.
- Pyridoxal <=> Pyridoxamine. Pyridoxamine + H2O + Oxygen <=> Pyridoxal + Ammonia + Hydrogen peroxide (R01710, EC 1.4.3.5). Catalysed by pyridoxamine 5'-phosphate oxidase: pdxH.
- Pyridoxal <=> Pyridoxine. Pyridoxine + Oxygen <=> Pyridoxal + Hydrogen peroxide (R01711, EC 1.4.3.5). Catalysed by pyridoxamine 5'-phosphate oxidase: pdxH.
- (R)-S-Lactoylglutathione <=> (R)-Lactate. (R)-S-Lactoylglutathione + H2O <=> Glutathione + (R)-Lactate (R01736, EC 3.1.2.6). Catalysed by hydroxyacylglutathione hydrolase: FIV01_08240, gloB2 (FIV01_11130).
- O-Acetyl-L-homoserine <=> L-Homoserine. Acetyl-CoA + L-Homoserine <=> CoA + O-Acetyl-L-homoserine (R01776, EC 2.3.1.31). Catalysed by homoserine O-succinyltransferase/O-acetyltransferase: metA.
- O-Acetyl-L-homoserine <=> L-Homocysteine. O-Acetyl-L-homoserine + Thiosulfate + Thioredoxin + H+ <=> L-Homocysteine + Sulfite + Thioredoxin disulfide + Acetate (R02026). Catalysed by cystathionine gamma-synthase: metB.
- N-Methylhistamine <=> Methylimidazole acetaldehyde. N-Methylhistamine + H2O + Oxygen <=> Methylimidazole acetaldehyde + Ammonia + Hydrogen peroxide (R04674, EC 1.4.3.4). Catalysed by monoamine oxidase: pao.
- Nicotinamide-beta-riboside <=> Nicotinamide. Nicotinamide-beta-riboside + Orthophosphate <=> Nicotinamide + alpha-D-Ribose 1-phosphate (R02294, EC 2.4.2.1). Catalysed by purine-nucleoside phosphorylase: deoD1, deoD2.
- Nicotinamide-beta-riboside <=> Nicotinamide D-ribonucleotide. Nicotinamide D-ribonucleotide + H2O <=> Nicotinamide-beta-riboside + Orthophosphate (R02323, EC 3.1.3.5). Catalysed by 5'-nucleotidase: FIV01_16160; 5'/3'-nucleotidase: surE; 5'-nucleotidase / UDP-sugar diphosphatase: yfkN.
- Nicotinamide D-ribonucleotide <=> NAD+. NAD+ + H2O <=> AMP + Nicotinamide D-ribonucleotide (R00103, EC 3.6.1.22, 3.6.1.9). Catalysed by NAD+ diphosphatase: nudC; nucleoside triphosphate diphosphatase: mazG.
- Nicotinamide D-ribonucleotide <=> NAD+. ATP + Nicotinamide D-ribonucleotide <=> Diphosphate + NAD+ (R00137, EC 2.7.7.18). Catalysed by nicotinate-nucleotide adenylyltransferase: nadD.
- Nicotinamide D-ribonucleotide <=> Nicotinate D-ribonucleotide. Nicotinamide D-ribonucleotide + H2O <=> Nicotinate D-ribonucleotide + Ammonia (R02322, EC 3.5.1.42). Catalysed by nicotinamide-nucleotide amidase: pncC (FIV01_12695).
- Deoxycytidine <=> Deoxyuridine. Deoxycytidine + H2O <=> Deoxyuridine + Ammonia (R02485, EC 3.5.4.5). Catalysed by cytidine deaminase: cdd.
- Deoxyuridine <=> dUMP. ATP + Deoxyuridine <=> ADP + dUMP (R02099, EC 2.7.1.21). Catalysed by thymidine kinase: tdk.
- Deoxyuridine <=> dUMP. dUMP + H2O <=> Deoxyuridine + Orthophosphate (R02102, EC 3.1.3.5, 3.1.3.89, 3.1.3.-). Catalysed by 5'-nucleotidase: FIV01_16160; 5'/3'-nucleotidase: surE; 5'-deoxynucleotidase: yfbR; pyrimidine 5'-nucleotidase: yjjG; 5'-nucleotidase / UDP-sugar diphosphatase: yfkN.
- Deoxyuridine <=> Uracil. Deoxyuridine + Orthophosphate <=> Uracil + 2-Deoxy-D-ribose 1-phosphate (R02484, EC 2.4.2.3, 2.4.2.4, 2.4.2.1). Catalysed by uridine phosphorylase: udp; thymidine phosphorylase: deoA; purine-nucleoside phosphorylase: deoD1, deoD2.
- (R)-S-Lactoylglutathione <=> Methylglyoxal. (R)-S-Lactoylglutathione <=> Glutathione + Methylglyoxal (R02530, EC 4.4.1.5). Catalysed by lactoylglutathione lyase: gloA1 (FIV01_04205), gloA2 (FIV01_05270).
- beta-D-Fructose 6-phosphate <=> alpha-D-Glucose 6-phosphate. alpha-D-Glucose 6-phosphate <=> beta-D-Fructose 6-phosphate (R02740, EC 5.3.1.9). Catalysed by glucose-6-phosphate isomerase: pgi.
- 2-Deoxy-D-ribose 5-phosphate <=> D-Glyceraldehyde 3-phosphate. 2-Deoxy-D-ribose 5-phosphate <=> D-Glyceraldehyde 3-phosphate + Acetaldehyde (R01066, EC 4.1.2.4). Catalysed by deoxyribose-phosphate aldolase: deoC (FIV01_11540).
- 3-Oxoacyl-[acyl-carrier protein] <=> (3R)-3-Hydroxyacyl-[acyl-carrier protein]. (3R)-3-Hydroxyacyl-[acyl-carrier protein] + NADP+ <=> 3-Oxoacyl-[acyl-carrier protein] + NADPH + H+ (R02767, EC 1.1.1.100). Catalysed by 3-oxoacyl-[acyl-carrier protein] reductase: fabG1, fabG2.
- (3R)-3-Hydroxyacyl-[acyl-carrier protein] <=> trans-2,3-Dehydroacyl-[acyl-carrier protein]. (3R)-3-Hydroxyacyl-[acyl-carrier protein] <=> trans-2,3-Dehydroacyl-[acyl-carrier protein] + H2O (R10208, EC 4.2.1.59). Catalysed by 3-hydroxyacyl-[acyl-carrier protein] dehydratase / trans-2-decenoyl-[acyl-carrier protein] isomerase: fabA; 3-hydroxyacyl-[acyl-carrier-protein] dehydratase: fabZ.
- UDP-N-acetylmuramoyl-L-alanine <=> UDP-N-acetylmuramoyl-L-alanyl-D-glutamate. ATP + UDP-N-acetylmuramoyl-L-alanine + D-Glutamate <=> ADP + Orthophosphate + UDP-N-acetylmuramoyl-L-alanyl-D-glutamate (R02783, EC 6.3.2.9). Catalysed by UDP-N-acetylmuramoylalanine--D-glutamate ligase: murD (FIV01_11790).
- UDP-N-acetylmuramoyl-L-alanyl-gamma-D-glutamyl-L-lysine <=> UDPMurNAc(oyl-L-Ala-D-gamma-Glu-L-Lys-D-Ala-D-Ala). ATP + UDP-N-acetylmuramoyl-L-alanyl-gamma-D-glutamyl-L-lysine + D-Alanyl-D-alanine <=> ADP + Orthophosphate + UDPMurNAc(oyl-L-Ala-D-gamma-Glu-L-Lys-D-Ala-D-Ala) (R04573, EC 6.3.2.10). Catalysed by UDP-N-acetylmuramoyl-tripeptide--D-alanyl-D-alanine ligase: murF.
- UDPMurNAc(oyl-L-Ala-D-gamma-Glu-L-Lys-D-Ala-D-Ala) <=> MurAc(oyl-L-Ala-D-gamma-Glu-L-Lys-D-Ala-D-Ala)-diphospho-undecaprenol. UDPMurNAc(oyl-L-Ala-D-gamma-Glu-L-Lys-D-Ala-D-Ala) + di-trans,poly-cis-Undecaprenyl phosphate <=> UMP + MurAc(oyl-L-Ala-D-gamma-Glu-L-Lys-D-Ala-D-Ala)-diphospho-undecaprenol (R05629, EC 2.7.8.13). Catalysed by phospho-N-acetylmuramoyl-pentapeptide-transferase: mraY.
- MurAc(oyl-L-Ala-D-gamma-Glu-L-Lys-D-Ala-D-Ala)-diphospho-undecaprenol <=> Undecaprenyl-diphospho-N-acetylmuramoyl-(N-acetylglucosamine)-L-alanyl-gamma-D-glutamyl-L-lysyl-D-alanyl-D-alanine. MurAc(oyl-L-Ala-D-gamma-Glu-L-Lys-D-Ala-D-Ala)-diphospho-undecaprenol + UDP-N-acetyl-alpha-D-glucosamine <=> Undecaprenyl-diphospho-N-acetylmuramoyl-(N-acetylglucosamine)-L-alanyl-gamma-D-glutamyl-L-lysyl-D-alanyl-D-alanine + UDP (R05662, EC 2.4.1.227). Catalysed by UDP-N-acetylglucosamine--N-acetylmuramyl-(pentapeptide) pyrophosphoryl-undecaprenol N-acetylglucosamine transferase: murG.
- XTP <=> Xanthosine 5'-phosphate. XTP + H2O <=> Xanthosine 5'-phosphate + Diphosphate (R02720, EC 3.6.1.66). Catalysed by XTP/dITP diphosphohydrolase: rdgB.
- 5-Hydroxyindoleacetaldehyde <=> Serotonin. Serotonin + H2O + Oxygen <=> 5-Hydroxyindoleacetaldehyde + Ammonia + Hydrogen peroxide (R02908, EC 1.4.3.4). Catalysed by monoamine oxidase: pao.
- Pantetheine <=> Pantetheine 4'-phosphate. ATP + Pantetheine <=> ADP + Pantetheine 4'-phosphate (R02971, EC 2.7.1.33). Catalysed by type I pantothenate kinase: coaA.
- UDP-N-acetylmuramoyl-L-alanine <=> UDP-N-acetylmuramate. ATP + UDP-N-acetylmuramate + L-Alanine <=> ADP + Orthophosphate + UDP-N-acetylmuramoyl-L-alanine (R03193, EC 6.3.2.8). Catalysed by UDP-N-acetylmuramate--alanine ligase: murC (FIV01_11775).
- O-Acetyl-L-homoserine <=> L-Cystathionine. O-Acetyl-L-homoserine + L-Cysteine <=> L-Cystathionine + Acetate (R03217, EC 2.5.1.48). Catalysed by cystathionine gamma-synthase: metB.
- 2',3'-Cyclic AMP <=> 3'-AMP. 2',3'-Cyclic AMP + H2O <=> 3'-AMP (R03537, EC 3.1.4.16). Catalysed by 2',3'-cyclic-nucleotide 2'-phosphodiesterase / 3'-nucleotidase: cpdB (FIV01_13190).
- 3'-AMP <=> Adenosine. 3'-AMP + H2O <=> Adenosine + Orthophosphate (R01562, EC 3.1.3.6). Catalysed by 2',3'-cyclic-nucleotide 2'-phosphodiesterase / 3'-nucleotidase: cpdB; 5'/3'-nucleotidase: surE.
- 2',3'-Cyclic UMP <=> 3'-UMP. 2',3'-Cyclic UMP + H2O <=> 3'-UMP (R03538, EC 3.1.4.16). Catalysed by 2',3'-cyclic-nucleotide 2'-phosphodiesterase / 3'-nucleotidase: cpdB.
- 3'-UMP <=> Uridine. 3'-UMP + H2O <=> Uridine + Orthophosphate (R01877, EC 3.1.3.6). Catalysed by 2',3'-cyclic-nucleotide 2'-phosphodiesterase / 3'-nucleotidase: cpdB; 5'/3'-nucleotidase: surE.
- Carbamate <=> Carbamoyl phosphate. ATP + Carbamate <=> ADP + Carbamoyl phosphate (R01395, EC 2.7.2.2, 6.3.5.5). Catalysed by carbamate kinase: arcC1; carbamoyl-phosphate synthase large subunit: carB1; carbamoyl-phosphate synthase small subunit: carA.
- Glutaminyl-tRNA <=> L-Glutamine. ATP + L-Glutamine + tRNA(Gln) <=> AMP + Diphosphate + Glutaminyl-tRNA (R03652, EC 6.1.1.18). Catalysed by glutaminyl-tRNA synthetase: glnS (FIV01_10980).
- Aminoacetone <=> Methylglyoxal. Aminoacetone + H2O + Oxygen <=> Methylglyoxal + Ammonia + Hydrogen peroxide (R02529, EC 1.4.3.4). Catalysed by monoamine oxidase: pao.
- Phylloquinone <=> Phylloquinol. Phylloquinone + NADH + H+ <=> Phylloquinol + NAD+ (R03816, EC 1.6.5.2). Catalysed by NAD(P)H dehydrogenase (quinone): FIV01_04070.
- 2',3'-Cyclic CMP <=> 3'-CMP. 2',3'-Cyclic CMP + H2O <=> 3'-CMP (R03929, EC 3.1.4.16). Catalysed by 2',3'-cyclic-nucleotide 2'-phosphodiesterase / 3'-nucleotidase: cpdB.
- 3'-CMP <=> Cytidine. 3'-CMP + H2O <=> Cytidine + Orthophosphate (R02370, EC 3.1.3.6). Catalysed by 2',3'-cyclic-nucleotide 2'-phosphodiesterase / 3'-nucleotidase: cpdB; 5'/3'-nucleotidase: surE.
- 3-Hydroxyisovaleryl-CoA <=> 3-Methylcrotonyl-CoA. 3-Hydroxyisovaleryl-CoA <=> 3-Methylcrotonyl-CoA + H2O (R04137, EC 4.2.1.17). Catalysed by 3-hydroxyacyl-CoA dehydrogenase / enoyl-CoA hydratase / 3-hydroxybutyryl-CoA epimerase: fadJ; 3-hydroxyacyl-CoA dehydrogenase / enoyl-CoA hydratase / 3-hydroxybutyryl-CoA epimerase / enoyl-CoA isomerase: fadB.
- Globoside <=> alpha-D-Galactosyl-(1->4)-beta-D-galactosyl-(1->4)-beta-D-glucosyl-(1<->1)-ceramide. alpha-D-Galactosyl-(1->4)-beta-D-galactosyl-(1->4)-beta-D-glucosyl-(1<->1)-ceramide + N-Acetyl-D-galactosamine <=> Globoside + H2O (R04184, EC 3.2.1.52). Catalysed by hexosaminidase: chb, exo_I.
- alpha-D-Galactosyl-(1->4)-beta-D-galactosyl-(1->4)-beta-D-glucosyl-(1<->1)-ceramide <=> Lactosylceramide. alpha-D-Galactosyl-(1->4)-beta-D-galactosyl-(1->4)-beta-D-glucosyl-(1<->1)-ceramide + H2O <=> D-Galactose + Lactosylceramide (R03618, EC 3.2.1.22). Catalysed by alpha-galactosidase: FIV01_05580.
- (2S,3S)-3-Hydroxy-2-methylbutanoyl-CoA <=> 2-Methylacetoacetyl-CoA. (2S,3S)-3-Hydroxy-2-methylbutanoyl-CoA + NAD+ <=> 2-Methylacetoacetyl-CoA + NADH + H+ (R04203, EC 1.1.1.35). Catalysed by 3-hydroxyacyl-CoA dehydrogenase / enoyl-CoA hydratase / 3-hydroxybutyryl-CoA epimerase: fadJ; 3-hydroxyacyl-CoA dehydrogenase / enoyl-CoA hydratase / 3-hydroxybutyryl-CoA epimerase / enoyl-CoA isomerase: fadB.
- (2S,3S)-3-Hydroxy-2-methylbutanoyl-CoA <=> 2-Methylbut-2-enoyl-CoA. (2S,3S)-3-Hydroxy-2-methylbutanoyl-CoA <=> 2-Methylbut-2-enoyl-CoA + H2O (R04204, EC 4.2.1.17). Catalysed by 3-hydroxyacyl-CoA dehydrogenase / enoyl-CoA hydratase / 3-hydroxybutyryl-CoA epimerase: fadJ; 3-hydroxyacyl-CoA dehydrogenase / enoyl-CoA hydratase / 3-hydroxybutyryl-CoA epimerase / enoyl-CoA isomerase: fadB.
- O-1-Alk-1-enyl-2-acyl-sn-glycero-3-phosphoethanolamine <=> 1-Alkenyl-2-acylglycerol. O-1-Alk-1-enyl-2-acyl-sn-glycero-3-phosphoethanolamine + H2O <=> 1-Alkenyl-2-acylglycerol + Ethanolamine phosphate (R07381, EC 3.1.4.3). Catalysed by phospholipase C: plcN.
- N-Acetyl-D-galactosaminyl-(N-acetylneuraminyl)-D-galactosyl-D-glucosylceramide <=> GM3. N-Acetyl-D-galactosaminyl-(N-acetylneuraminyl)-D-galactosyl-D-glucosylceramide + H2O <=> GM3 + N-Acetyl-D-galactosamine (R04586, EC 3.2.1.52). Catalysed by hexosaminidase: chb, exo_I.
- 5-Hydroxykynurenamine <=> 4,6-Dihydroxyquinoline. 5-Hydroxykynurenamine + H2O + Oxygen <=> 4,6-Dihydroxyquinoline + Ammonia + Hydrogen peroxide + H2O (R04908, EC 1.4.3.4). Catalysed by monoamine oxidase: pao.
- L-Selenocysteine <=> L-Selenocystathionine. O-Phosphorylhomoserine + L-Selenocysteine <=> L-Selenocystathionine + Orthophosphate (R04944, EC 2.5.1.48). Catalysed by cystathionine gamma-synthase: metB.
- L-Selenocystathionine <=> Selenohomocysteine. L-Selenocystathionine + H2O <=> Selenohomocysteine + Ammonia + Pyruvate (R04941, EC 4.4.1.13). Catalysed by cysteine-S-conjugate beta-lyase: metC.
- Selenohomocysteine <=> L-Selenomethionine. Selenohomocysteine + 5-Methyltetrahydropteroyltri-L-glutamate <=> L-Selenomethionine + Tetrahydropteroyltri-L-glutamate (R09365, EC 2.1.1.13, 2.1.1.14). Catalysed by 5-methyltetrahydrofolate--homocysteine methyltransferase: metH; 5-methyltetrahydropteroyltriglutamate--homocysteine methyltransferase: metE.
- L-Selenomethionine <=> Selenomethionyl-tRNA(Met). ATP + L-Selenomethionine + tRNA(Met) <=> AMP + Diphosphate + Selenomethionyl-tRNA(Met) (R04773, EC 6.1.1.10). Catalysed by methionyl-tRNA synthetase: metG1 (FIV01_04885), metG2 (FIV01_05070).
- L-Selenocysteine <=> L-Selenocystathionine. O-Succinyl-L-homoserine + L-Selenocysteine <=> L-Selenocystathionine + Succinate (R04946, EC 2.5.1.48). Catalysed by cystathionine gamma-synthase: metB.
- GA2 <=> Lactosylceramide. GA2 + H2O <=> Lactosylceramide + N-Acetyl-D-galactosamine (R03492, EC 3.2.1.52). Catalysed by hexosaminidase: chb, exo_I.
- 2',3'-Cyclic GMP <=> Guanosine 3'-phosphate. 2',3'-Cyclic GMP + H2O <=> Guanosine 3'-phosphate (R05135, EC 3.1.4.16). Catalysed by 2',3'-cyclic-nucleotide 2'-phosphodiesterase / 3'-nucleotidase: cpdB.
- Guanosine 3'-phosphate <=> Guanosine. Guanosine 3'-phosphate + H2O <=> Guanosine + Orthophosphate (R02148, EC 3.1.3.6). Catalysed by 2',3'-cyclic-nucleotide 2'-phosphodiesterase / 3'-nucleotidase: cpdB; 5'/3'-nucleotidase: surE.
- trans-3-Chloroallyl aldehyde <=> trans-3-Chloro-2-propene-1-ol. trans-3-Chloro-2-propene-1-ol + NAD+ <=> trans-3-Chloroallyl aldehyde + NADH + H+ (R05233, EC 1.1.1.1). Catalysed by S-(hydroxymethyl)glutathione dehydrogenase / alcohol dehydrogenase: frmA; acetaldehyde dehydrogenase / alcohol dehydrogenase: adhE2.
- cis-3-Chloroallyl aldehyde <=> cis-3-Chloro-2-propene-1-ol. cis-3-Chloro-2-propene-1-ol + NAD+ <=> cis-3-Chloroallyl aldehyde + NADH + H+ (R05234, EC 1.1.1.1). Catalysed by S-(hydroxymethyl)glutathione dehydrogenase / alcohol dehydrogenase: frmA; acetaldehyde dehydrogenase / alcohol dehydrogenase: adhE2.
- Reduced riboflavin <=> Riboflavin. Reduced riboflavin + NADP+ <=> Riboflavin + NADPH + H+ (R05707, EC 1.5.1.41). Catalysed by NAD(P)H-flavin reductase: fre.
- L-Allothreonine <=> Glycine. L-Allothreonine <=> Glycine + Acetaldehyde (R06171, EC 4.1.2.48). Catalysed by threonine aldolase: ltaE.
- Reduced riboflavin <=> Riboflavin. Reduced riboflavin + NAD+ <=> Riboflavin + NADH + H+ (R09750, EC 1.5.1.41). Catalysed by NAD(P)H-flavin reductase: fre.
- Propan-2-ol <=> Acetone. Propan-2-ol + NAD+ <=> Acetone + NADH + H+ (R10703, EC 1.1.1.-). Catalysed by alcohol dehydrogenase: yjmD (FIV01_05255).
- (S)-2-Aminobutanoate <=> 2-Oxobutanoate. (S)-2-Aminobutanoate + 2-Oxoglutarate <=> 2-Oxobutanoate + L-Glutamate (R10991, EC 2.6.1.42). Catalysed by branched-chain amino acid aminotransferase: ilvE.
- (S)-2-Aminobutanoate <=> gamma-L-Glutamyl-L-2-aminobutyrate. ATP + L-Glutamate + (S)-2-Aminobutanoate <=> ADP + Orthophosphate + gamma-L-Glutamyl-L-2-aminobutyrate (R10993, EC 6.3.2.2). Catalysed by glutamate---cysteine ligase: gshA.
- gamma-L-Glutamyl-L-2-aminobutyrate <=> Ophthalmate. ATP + gamma-L-Glutamyl-L-2-aminobutyrate + Glycine <=> ADP + Orthophosphate + Ophthalmate (R10994, EC 6.3.2.3). Catalysed by glutathione synthase: gshB.
- H. pylori KDO2-lipid IVA <=> Stearoyl-KDO2-lipid IVA. Octadecanoyl-[acyl-carrier protein] + H. pylori KDO2-lipid IVA <=> Stearoyl-KDO2-lipid IVA + Acyl-carrier protein (R12193, EC 2.3.1.-). Catalysed by Kdo2-lipid IVA lauroyltransferase/acyltransferase: htrB.
- Acyl-[acyl-carrier protein] <=> Acyl phosphate. Acyl-[acyl-carrier protein] + Orthophosphate <=> Acyl phosphate + Acyl-carrier protein (R12240, EC 2.3.1.274). Catalysed by phosphate acyltransferase: plsX (FIV01_09880).
- Acyl-[acyl-carrier protein] + Malonyl-[acyl-carrier protein] <=> 3-Oxoacyl-[acyl-carrier protein] + CO2 + Acyl-carrier protein (R02768, EC 2.3.1.179, 2.3.1.41). Catalysed by 3-oxoacyl-[acyl-carrier-protein] synthase I: fabB; 3-oxoacyl-[acyl-carrier-protein] synthase II: fabF.

Other genes on the map:
- FIV01_07445: hypothetical protein [K00404; EC 7.1.1.9]
- FIV01_18290: hypothetical protein [K00404; EC 7.1.1.9]
- ccoP1 (FIV01_07460): cytochrome c oxidase cbb3-type subunit III [K00406]
- petA (FIV01_11875): Ubiquinol-cytochrome c reductase iron-sulfur subunit [K00411; EC 7.1.1.8]
- petB (FIV01_11870): ubiquinol-cytochrome c reductase cytochrome b subunit [K00412]
- fbcH (FIV01_11865): ubiquinol-cytochrome c reductase cytochrome c1 subunit [K00413]
- cydX1 (FIV01_05610): Cytochrome bd-I ubiquinol oxidase subunit X [K00424; EC 7.1.1.7]
- cydX2 (FIV01_11665): Cytochrome bd-I ubiquinol oxidase subunit X [K00424; EC 7.1.1.7]
- atpB (FIV01_14675): ATP synthase subunit a [K02108]
- atpF (FIV01_14665): ATP synthase subunit b [K02109]
- atpE (FIV01_14670): ATP synthase subunit c [K02110]
- atpA (FIV01_14655): ATP synthase subunit alpha [K02111; EC 7.1.2.2, 7.2.2.1]
- atpD (FIV01_14645): ATP synthase subunit beta [K02112; EC 7.1.2.2, 7.2.2.1]
- atpH (FIV01_14660): ATP synthase subunit delta [K02113]
- atpC (FIV01_14640): ATP synthase epsilon chain [K02114]
- atpG (FIV01_14650): ATP synthase gamma chain [K02115]
- ctaG (FIV01_17350): cytochrome c oxidase assembly protein subunit 11 [K02258]
- ctaD (FIV01_17355): Cytochrome c oxidase subunit 1 [K02274; EC 7.1.1.9]
- ctaC (FIV01_17360): Cytochrome c oxidase subunit 2 precursor [K02275; EC 7.1.1.9]
- ctaE (FIV01_17345): Cytochrome c oxidase subunit 3 [K02276; EC 7.1.1.9]
- cyoC (FIV01_18555): cytochrome o ubiquinol oxidase subunit III [K02299]
- cyoD (FIV01_18560): cytochrome o ubiquinol oxidase subunit IV [K02300]
- nagB (FIV01_19220): Glucosamine-6-phosphate deaminase [K02564; EC 3.5.99.6]
- rfaF2 (FIV01_00795): ADP-heptose--LPS heptosyltransferase 2 [K02843; EC 2.4.99.24]
- rfaL (FIV01_00805): O-antigen ligase [K02847; EC 2.4.99.26]
- torC (FIV01_05565): Cytochrome c-type protein TorC [K03532]
- torD (FIV01_05435): Chaperone protein TorD [K03533]
- ftsI (FIV01_11810): Peptidoglycan synthase FtsI precursor [K03587; EC 3.4.16.4]
- ndh (FIV01_09230): NADH dehydrogenase [K03885; EC 1.6.5.9]
- mrcB (FIV01_12245): Penicillin-binding protein 1B [K05365; EC 2.4.99.28, 3.4.16.4]
- mrcA (FIV01_01120): Penicillin-binding protein 1A [K05366; EC 2.4.99.28, 3.4.16.4]
- spoVD (FIV01_03565): Stage V sporulation protein D [K05515; EC 3.4.16.4]
- pbp (FIV01_18405): Beta-lactam-inducible penicillin-binding protein [K05515; EC 3.4.16.4]
- dacA1 (FIV01_03550): D-alanyl-D-alanine carboxypeptidase DacA precursor [K07258; EC 3.4.16.4]
- dacA2 (FIV01_17060): D-alanyl-D-alanine carboxypeptidase DacA precursor [K07258; EC 3.4.16.4]
- dacB (FIV01_12110): D-alanyl-D-alanine carboxypeptidase DacB precursor [K07259; EC 3.4.16.4, 3.4.21.-]

Modules complete in this genome:
- Valine/isoleucine biosynthesis, pyruvate => valine / 2-oxobutanoate => isoleucine (M00019)
- Serine biosynthesis, glycerate-3P => serine (M00020)
- Cysteine biosynthesis, serine => cysteine (M00021)
- Shikimate pathway, phosphoenolpyruvate + erythrose-4P => chorismate (M00022)
- Tryptophan biosynthesis, chorismate => tryptophan (M00023)
- Phenylalanine biosynthesis, chorismate => phenylpyruvate => phenylalanine (M00024)
- Tyrosine biosynthesis, chorismate => HPP => tyrosine (M00025)
- Riboflavin biosynthesis, plants and bacteria, GTP => riboflavin/FMN/FAD (M00125)
- Tetrahydrofolate biosynthesis, GTP => THF (M00126)
- Fumarate reductase, prokaryotes (M00150)
- Histidine biosynthesis, PRPP => histidine (M00026)
- Ornithine biosynthesis, glutamate => ornithine (M00028)
- Thiamine biosynthesis, prokaryotes, AIR (+ DXP/tyrosine) => TMP/TPP (M00127)
- De novo purine biosynthesis, PRPP + glutamine => IMP (M00048)
- Adenine ribonucleotide biosynthesis, IMP => ADP,ATP (M00049)
- Guanine ribonucleotide biosynthesis, IMP => GDP,GTP (M00050)
- De novo pyrimidine biosynthesis, glutamine (+ PRPP) => UMP (M00051)
- Pyrimidine ribonucleotide biosynthesis, UMP => UDP/UTP,CDP/CTP (M00052)
- Cytochrome c oxidase, cbb3-type (M00156)
- Deoxyribonucleotide biosynthesis, ADP/GDP/CDP/UDP => dATP/dGTP/dCTP/dUTP (M00053)
- beta-Oxidation, acyl-CoA synthesis (M00086)
- KDO2-lipid A biosynthesis, Raetz pathway, LpxL-LpxM type (M00060)
- CMP-KDO biosynthesis, ribulose-5P => CMP-KDO (M00063)
- ADP-LDmanHep biosynthesis, sedoheptulose-7P => ADP-LDmanHep (M00064)
- Cytochrome bd ubiquinol oxidase (M00153)
- Tyrosine degradation, tyrosine => homogentisate (M00044)
- Histidine degradation, histidine => N-formiminoglutamate => glutamate (M00045)
- Succinate dehydrogenase, prokaryotes (M00149)
- Citrate cycle, first carbon oxidation, oxaloacetate => 2-oxoglutarate (M00010)
- Citrate cycle, second carbon oxidation, 2-oxoglutarate => oxaloacetate (M00011)
- Glyoxylate cycle (M00012)
- Glycolysis, core module involving three-carbon compounds (M00002)
- Gluconeogenesis, oxaloacetate => fructose-6P (M00003)
- Pentose phosphate pathway (Pentose phosphate cycle) (M00004)
- PRPP biosynthesis, ribose-5P => PRPP (M00005)
- Pentose phosphate pathway, oxidative phase, glucose-6P => ribulose-5P (M00006)
- NAD biosynthesis, aspartate => quinolinate => NAD (M00115)
- Menaquinone biosynthesis, chorismate (+ polyprenyl-PP) => menaquinol (M00116)
- Ubiquinone biosynthesis, prokaryotes, chorismate (+ polyprenyl-PP) => ubiquinol (M00117)
- Glutathione biosynthesis, glutamate => glutathione (M00118)
- Pentose phosphate pathway, non-oxidative phase, fructose-6P => ribose-5P (M00007)
- Citrate cycle (TCA cycle, Krebs cycle) (M00009)
- Proline biosynthesis, glutamate => proline (M00015)
- Lysine biosynthesis, succinyl-DAP pathway, aspartate => lysine (M00016)
- Methionine biosynthesis, aspartate => homoserine => methionine (M00017)
- Threonine biosynthesis, aspartate => homoserine => threonine (M00018)
- Coenzyme A biosynthesis, pantothenate => CoA (M00120)
- Heme biosynthesis, plants and bacteria, glutamate => heme (M00121)
- Biotin biosynthesis, pimeloyl-ACP/CoA => biotin (M00123)
- Pyridoxal phosphate biosynthesis, erythrose-4P => pyridoxal-P (M00124)
- Assimilatory sulfate reduction, sulfate => H2S (M00176)
- Cytochrome bc1 complex respiratory unit (M00151)
- Cytochrome c oxidase, prokaryotes (M00155)
- Betaine biosynthesis, choline => betaine (M00555)
- Glycine cleavage system (M00621)
- Cytochrome o ubiquinol oxidase (M00417)
- Isoleucine biosynthesis, threonine => 2-oxobutanoate => isoleucine (M00570)
- F-type ATPase, prokaryotes and chloroplasts (M00157)
- Phosphate acetyltransferase-acetate kinase pathway, acetyl-CoA => acetate (M00579)
- Leucine biosynthesis, 2-oxoisovalerate => 2-oxoisocaproate (M00432)
- Fatty acid biosynthesis, initiation (M00082)
- Fatty acid biosynthesis, elongation (M00083)
- CAM (Crassulacean acid metabolism), dark (M00168)
- Pyruvate oxidation, pyruvate => acetyl-CoA (M00307)
- beta-Oxidation (M00087)
- Phosphatidylethanolamine (PE) biosynthesis, PA => PS => PE (M00093)
- Arginine biosynthesis, ornithine => arginine (M00844)
- Glycogen degradation, glycogen => glucose-6P (M00855)
- Glycogen biosynthesis, glucose-1P => glycogen/starch (M00854)
- Lipoic acid biosynthesis, plants and bacteria, octanoyl-ACP => dihydrolipoyl-E2/H (M00881)
- Molybdenum cofactor biosynthesis, GTP => molybdenum cofactor (M00880)
- Proline degradation, proline => glutamate (M00970)
- Guanine ribonucleotide degradation, GMP => Urate (M00959)
- UDP-GlcNAc biosynthesis, prokaryotes, Fru-6P => UDP-GlcNAc (M00909)
- Adenine ribonucleotide degradation, AMP => Urate (M00958)
- UDP-MurNAc biosynthesis, Fru-6P => UDP-MurNAc (M00995)
- Vibrioferrin biosynthesis, serine + citrate => vibrioferrin (M01059)
- PreQ1 biosynthesis, GTP => 7-Aminomethyl-7-deazaguanine (M00988)
- Methylcitrate cycle (M00982)

Related pathways:
- Glycolysis / Gluconeogenesis; Citrate cycle (TCA cycle); Pentose phosphate pathway; Pentose and glucuronate interconversions; Fructose and mannose metabolism; Galactose metabolism; Fatty acid biosynthesis; Fatty acid degradation; Mycolic acid biosynthesis; Ubiquinone and other terpenoid-quinone biosynthesis; Oxidative phosphorylation; Arginine biosynthesis; Purine metabolism; Pyrimidine metabolism; Alanine, aspartate and glutamate metabolism; Glycine, serine and threonine metabolism; Monobactam biosynthesis; Cysteine and methionine metabolism; Valine, leucine and isoleucine degradation; Valine, leucine and isoleucine biosynthesis; Lysine biosynthesis; Lysine degradation; Arginine and proline metabolism; Carbapenem biosynthesis; Histidine metabolism; Tyrosine metabolism; Phenylalanine metabolism; Benzoate degradation; Tryptophan metabolism; Phenylalanine, tyrosine and tryptophan biosynthesis; Novobiocin biosynthesis; beta-Alanine metabolism; Taurine and hypotaurine metabolism; Selenocompound metabolism; Cyanoamino acid metabolism; D-Amino acid metabolism; Glutathione metabolism; Starch and sucrose metabolism; Other glycan degradation; Amino sugar and nucleotide sugar metabolism; Streptomycin biosynthesis; Lipopolysaccharide biosynthesis; Biosynthesis of various nucleotide sugars; Exopolysaccharide biosynthesis; Peptidoglycan biosynthesis; Teichoic acid biosynthesis; Glycerolipid metabolism; Inositol phosphate metabolism; Glycerophospholipid metabolism; alpha-Linolenic acid metabolism; Sphingolipid metabolism; Pyruvate metabolism; Toluene degradation; Chloroalkane and chloroalkene degradation; Naphthalene degradation; Aminobenzoate degradation; Glyoxylate and dicarboxylate metabolism; Nitrotoluene degradation; Propanoate metabolism; Styrene degradation; Butanoate metabolism; C5-Branched dibasic acid metabolism; One carbon pool by folate; Methane metabolism; Carbon fixation by Calvin cycle; Other carbon fixation pathways; Thiamine metabolism; Riboflavin metabolism; Vitamin B6 metabolism; Nicotinate and nicotinamide metabolism; Pantothenate and CoA biosynthesis; Biotin metabolism; Lipoic acid metabolism; Folate biosynthesis; Porphyrin metabolism; Terpenoid backbone biosynthesis; Pinene, camphor and geraniol degradation; Nitrogen metabolism; Sulfur metabolism; Caprolactam degradation; Biosynthesis of various siderophores; Steroid degradation; Biosynthesis of various antibiotics; Biosynthesis of various plant secondary metabolites; Biosynthesis of unsaturated fatty acids; Biosynthesis of siderophore group nonribosomal peptides
